Teichoic acid biosynthesis - Aquimarina sp. ERC-38
KEGG pathway aqe00552
Organism: Aquimarina sp. ERC-38 (Prokaryotes > Bacteria > Bacteroidota > Aquimarina)
The steps and any description are KEGG's general ones. This genome's genes are matched to them by orthology.
Class: Metabolism > Glycan biosynthesis and metabolism

Reactions:
* di-trans,poly-cis-Undecaprenyl diphosphate => di-trans,poly-cis-Undecaprenyl phosphate. di-trans,poly-cis-Undecaprenyl diphosphate + H2O <=> di-trans,poly-cis-Undecaprenyl phosphate + Orthophosphate (R05627, EC 3.6.1.27). Catalysed by undecaprenyl-diphosphatase: NBT05_03875; undecaprenyl-diphosphatase: NBT05_18215.
* N-Acetyl-alpha-D-glucosaminyl-diphospho-ditrans,octacis-undecaprenol + UDP-N-acetyl-D-mannosamine => N-Acetyl-beta-D-mannosaminyl-(1->4)-N-acetyl-alpha-D-glucosaminyl-diphospho-ditrans,octacis-undecaprenol. UDP-N-acetyl-D-mannosamine + N-Acetyl-alpha-D-glucosaminyl-diphospho-ditrans,octacis-undecaprenol <=> N-Acetyl-beta-D-mannosaminyl-(1->4)-N-acetyl-alpha-D-glucosaminyl-diphospho-ditrans,octacis-undecaprenol + UDP (R06129, EC 2.4.1.187). Catalysed by N-acetylglucosaminyldiphosphoundecaprenol N-acetyl-beta-D-mannosaminyltransferase: NBT05_03055.
